One subsystem of Andres (Talon-Jost/SynCom), a genome-scale metabolic model of an organism or community that the file does not name: 13 reactions and 3 genes.

1. Retinyl-palmitate palmitohydrolase, EC 3.1.1.1
   H2O + Retinol palmitate <=> H+ + Palmitate + Retinol  (cytosol)
   Genes: gnl_DSMZ_unitig_0_quiver_consensus_4926558_4926037

2. phosphatidylcholine:retinol O-acyltransferase, EC 2.3.1.135
   Retinol + Lecithin <=> 3-Lysolecithin + Retinyl ester  (cytosol)
   Genes: gnl_DSMZ_unitig_0_quiver_consensus_4835775_4837547

3. Phosphatidylcholine:retinol-(cellular-retinol-binding-protein) O-acyltransferase, EC 2.3.1.135
   Lecithin + Retinol-(cellular-retinol-binding-protein) <=> 3-Lysolecithin + Retinyl-ester-(cellular-retinol-binding-protein)  (cytosol)
   Genes: gnl_DSMZ_unitig_0_quiver_consensus_4835775_4837547

4. phosphatidylcholine:retinol O-acyltransferase, EC 2.3.1.135
   11-cis-Retinol + Palmitoylphosphatidylcholine <=> 3-Lysolecithin + 11-cis-Retinyl palmitate  (cytosol)
   Genes: gnl_DSMZ_unitig_0_quiver_consensus_4835775_4837547

5. cocaine benzoylhydrolase, EC 3.1.1.1
   H2O + Cocaine <=> H+ + Benzoate + Methyl ecgonine  (cytosol)
   Genes: gnl_DSMZ_unitig_0_quiver_consensus_4926558_4926037

6. triacylglycerol acylhydrolase, EC 3.1.1.34, 3.1.1.3
   H2O + Triglyceride <=> H+ + Carboxylic acid + 1,2-Diacyl-sn-glycerol  (cytosol)
   Genes: gnl_DSMZ_unitig_0_quiver_consensus_710795_711664

7. 1,2-Diacyl-sn-glycerol acylhydrolase, EC 3.1.1.34, 3.1.1.3
   H2O + 1,2-Diacyl-sn-glycerol <=> H+ + Carboxylic acid + Glyceride  (cytosol)
   Genes: gnl_DSMZ_unitig_0_quiver_consensus_710795_711664

8. 1,2-Diacyl-sn-glycerol acylhydrolase, EC 3.1.1.34, 3.1.1.3
   H2O + 1,2-Diacyl-sn-glycerol <=> H+ + Carboxylic acid + 2-Glyceride  (cytosol)
   Genes: gnl_DSMZ_unitig_0_quiver_consensus_710795_711664

9. Lidocaine amidohydrolase, EC 3.1.1.1
   H2O + Lidocaine <=> H+ + 2,6-DMA + N,N-Diethylglycine  (cytosol)
   Genes: gnl_DSMZ_unitig_0_quiver_consensus_4926558_4926037

10. Monoethylglycinexylidide amidohydrolase, EC 3.1.1.1
   H2O + Monoethylglycinexylidide <=> H+ + N-Ethylglycine + 2,6-DMA  (cytosol)
   Genes: gnl_DSMZ_unitig_0_quiver_consensus_4926558_4926037

11. capecitabine hydrolase, EC 3.1.1.1
   H2O + Capecitabine => CO2 + 5'-Deoxy-5-fluorocytidine + 1-Pentanol  (cytosol)
   Genes: gnl_DSMZ_unitig_0_quiver_consensus_4926558_4926037

12. rxn12028, EC 3.1.1.1
   H2O + Irinotecan <=> H+ + SN-38 + 1,4'-Bipiperidine-1'-carboxylic acid  (cytosol)
   Genes: gnl_DSMZ_unitig_0_quiver_consensus_4926558_4926037

13. rxn12030, EC 3.1.1.1
   H2O + NPC <=> H+ + SN-38 + 4-Amino-1-piperidinecarboxylic acid  (cytosol)
   Genes: gnl_DSMZ_unitig_0_quiver_consensus_4926558_4926037

Genes: gnl_DSMZ_unitig_0_quiver_consensus_4926558_4926037, gnl_DSMZ_unitig_0_quiver_consensus_710795_711664, gnl_DSMZ_unitig_0_quiver_consensus_4835775_4837547

Subsystem: retinol biosynthesis